# Cardiolipin Biosynthesis CL(a-13:0/i-12:0/i-22:0/i-17:0)[rac] (SMP0375780)

Organism: Homo sapiens
Category: Metabolite Pathway / Metabolic

## Summary
Cardiolipin (CL) is an important component of the inner mitochondrial membrane where it constitutes about 20% of the total lipid composition. It is essential for the optimal function of numerous enzymes that are involved in mitochondrial energy metabolism (Wikipedia). Cardiolipin biosynthesis occurs mainly in the mitochondria, but there also exists an alternative synthesis route for CDP-diacylglycerol that takes place in the endoplasmic reticulum. This second route may supplement this pathway. All membrane-localized enzymes are coloured dark green in the image. First, dihydroxyacetone phosphate (or glycerone phosphate) from glycolysis is used by the cytosolic enzyme glycerol-3-phosphate dehydrogenase [NAD(+)] to synthesize sn-glycerol 3-phosphate. Second, the mitochondrial outer membrane enzyme glycerol-3-phosphate acyltransferase esterifies an acyl-group to the sn-1 position of sn-glycerol 3-phosphate to form 1-acyl-sn-glycerol 3-phosphate (lysophosphatidic acid or LPA). Third, the enzyme 1-acyl-sn-glycerol-3-phosphate acyltransferase converts LPA into phosphatidic acid (PA or 1,2-diacyl-sn-glycerol 3-phosphate) by esterifying an acyl-group to the sn-2 position of the glycerol backbone. PA is then transferred to the inner mitochondrial membrane to continue cardiolipin synthesis. Fourth, magnesium-dependent phosphatidate cytidylyltransferase catalyzes the conversion of PA into CDP-diacylglycerol. Fifth, CDP-diacylglycerol--glycerol-3-phosphate 3-phosphatidyltransferase synthesizes phosphatidylglycerophosphate (PGP). Sixth, phosphatidylglycerophosphatase and protein-tyrosine phosphatase dephosphorylates PGP to form phosphatidylglycerol (PG). Last, cardiolipin synthase catalyzes the synthesis of cardiolipin by transferring a phosphatidyl group from a second CDP-diacylglycerol to PG. It requires a divalent metal cation cofactor.

## Proteins
Glycerol-3-phosphate dehydrogenase [NAD(+)], cytoplasmic (GPD1, P21695); 1-Acyl-sn-glycerol-3-phosphate acyltransferase epsilon (AGPAT5, Q9NUQ2); Phosphatidate cytidylyltransferase 2 (CDS2, O95674); CDP-diacylglycerol--glycerol-3-phosphate 3-phosphatidyltransferase, mitochondrial (PGS1, Q32NB8); Phosphatidylglycerophosphatase and protein-tyrosine phosphatase 1 (PTPMT1, Q8WUK0); Cardiolipin synthase (CRLS1, Q9UJA2); Glycerol-3-phosphate acyltransferase

## Genes in the diagram
GPAM

## Metabolites
Anteisotridecanoyl-CoA; CDP-DG(a-13:0/i-12:0); CDP-DG(i-22:0/i-17:0); Coenzyme A; Cytidine monophosphate; Cytidine triphosphate; Dihydroxyacetone phosphate; Glycerol 3-phosphate; Hydrogen Ion; Isododecanoyl-CoA; LysoPA(a-13:0/0:0); NAD; NADH; PA(a-13:0/i-12:0); PG(16:0/16:0); PGP(a-13:0/i-12:0); Phosphate; Pyrophosphate; Water

## Reactions among these elements
1. Dihydroxyacetone phosphate + NADH => Glycerol 3-phosphate + NAD; enzyme: Glycerol-3-phosphate dehydrogenase [NAD(+)], cytoplasmic (GPD1)
2. Anteisotridecanoyl-CoA + Glycerol 3-phosphate => Coenzyme A + LysoPA(a-13:0/0:0); enzyme: Glycerol-3-phosphate acyltransferase (GPAM)
3. LysoPA(a-13:0/0:0) + Isododecanoyl-CoA => PA(a-13:0/i-12:0) + Coenzyme A; enzyme: 1-Acyl-sn-glycerol-3-phosphate acyltransferase epsilon (AGPAT5)
4. Cytidine triphosphate + PA(a-13:0/i-12:0) => Pyrophosphate + CDP-DG(a-13:0/i-12:0); enzyme: Phosphatidate cytidylyltransferase 2 (CDS2)
5. CDP-DG(a-13:0/i-12:0) + Glycerol 3-phosphate => PGP(a-13:0/i-12:0) + Cytidine monophosphate; enzyme: CDP-diacylglycerol--glycerol-3-phosphate 3-phosphatidyltransferase, mitochondrial (PGS1)

## References
PMID 16678169, PMID 21173190, PMID 22409430, PMID 18238778, PMID 16460752, PMID 24549054, PMID 7772607, PMID 14702039, PMID 17974005